Sinorhizobium_meliloti_1021_SEED_model (diCenzo-GC/Tn-Core): Fructose and mannose metabolism
Organism: Sinorhizobium meliloti 1021
8 reactions and 11 genes.
The model file names no subsystems; reactions are grouped by the subsystem or pathway that their identifiers have in BiGG, VMH, KEGG or MetaCyc, so a group may be only a fragment of its pathway.

reaction | equation | compartment | EC | gene rule | PMID
GDP:D-mannose-1-phosphate guanylyltransferase | D-Mannose1-phosphate + GDP <=> H+ + Phosphate + GDP-mannose | cytosol_0 | 2.7.7.22 | smb21082 | -
D-Fructose 1-phosphate D-glyceraldehyde-3-phosphate-lyase | D-fructose-1-phosphate <=> D-Glyceraldehyde + Glycerone-phosphate | cytosol_0 | 4.1.2.13 | smb21192 or smb20199 | -
L-Rhamnulose-1-phosphate lactaldehyde-lyase | L-Rhamnulose 1-phosphate <=> L-Lactaldehyde + Glycerone-phosphate | cytosol_0 | 4.1.2.19 | smc02322 and smc02322 | -
L-Rhamnose ketol-isomerase | L-Rhamnose <=> L-Rhamnulose | cytosol_0 | 5.3.1.14 | smc02321 | -
ATP:L-rhamnulose 1-phosphotransferase | ATP + L-Rhamnulose <=> L-Rhamnulose 1-phosphate + ADP | cytosol_0 | 2.7.1.5 | smb20489 | -
ATP:L-rhamnulose 1-phosphotransferase | ATP + L-Rhamnulose <=> ADP + L-Rhamnulose 1-phosphate | cytosol_0 | 2.7.1.5 | smc03003 | -
D-Glucitol:NAD+ 2-oxidoreductase | NAD + Sorbitol <=> H+ + NADH + D-Fructose | cytosol_0 | 1.1.1.15 | sma1417 or smc02771 or smc01214 | -
D-Mannitol:NAD+ 2-oxidoreductase | D-Mannitol + NAD <=> H+ + NADH + D-Fructose | cytosol_0 | 1.1.1.11 | smc01500 | -

Genes: smb21082, smb20489, smb21192, smb20199, smc02321, sma1417, smc02771, smc01214, smc01500, smc02322, smc03003